Cardiolipin Biosynthesis CL(16:1(9Z)/16:0/22:6(4Z,7Z,10Z,13Z,16Z,19Z)/16:1(9Z)) (SMP0027523, PW028400)

Organism: Homo sapiens
Category: Metabolite Pathway / Metabolic

Summary:
Cardiolipin (CL) is an important component of the inner mitochondrial membrane where it constitutes about 20% of the total lipid composition. It is essential for the optimal function of numerous enzymes that are involved in mitochondrial energy metabolism. (Wikipedia) Cardiolipin biosynthesis occurs mainly in the mitochondria, but there also exists an alternative synthesis route for CDP-diacylglycerol that takes place in the endoplasmic reticulum. This second route may supplement this pathway. All membrane-localized enzymes are coloured dark green in the image. First, dihydroxyacetone phosphate (or glycerone phosphate) from glycolysis is used by the cytosolic enzyme glycerol-3-phosphate dehydrogenase [NAD(+)] to synthesize sn-glycerol 3-phosphate. Second, the mitochondrial outer membrane enzyme glycerol-3-phosphate acyltransferase esterifies an acyl-group to the sn-1 position of sn-glycerol 3-phosphate to form 1-acyl-sn-glycerol 3-phosphate (lysophosphatidic acid or LPA). Third, the enzyme 1-acyl-sn-glycerol-3-phosphate acyltransferase converts LPA into phosphatidic acid (PA or 1,2-diacyl-sn-glycerol 3-phosphate) by esterifying an acyl-group to the sn-2 position of the glycerol backbone. PA is then transferred to the inner mitochondrial membrane to continue cardiolipin synthesis. Fourth, magnesium-dependent phosphatidate cytidylyltransferase catalyzes the conversion of PA into CDP-diacylglycerol. Fifth, CDP-diacylglycerol--glycerol-3-phosphate 3-phosphatidyltransferase synthesizes phosphatidylglycerophosphate (PGP). Sixth, phosphatidylglycerophosphatase and protein-tyrosine phosphatase dephosphorylates PGP to form phosphatidylglycerol (PG). Last, cardiolipin synthase catalyzes the synthesis of cardiolipin by transferring a phosphatidyl group from a second CDP-diacylglycerol to PG. It requires a divalent metal cation cofactor.

Reactions:
1. NADH + Dihydroxyacetone phosphate + Hydrogen Ion => NAD + Glycerol 3-phosphate; enzyme: Glycerol-3-phosphate dehydrogenase [NAD(+)], cytoplasmic (GPD1)
2. Palmitoleyl-CoA + Glycerol 3-phosphate => Coenzyme A + LPA(16:1(9Z)/0:0); enzyme: Glycerol-3-phosphate acyltransferase 1, mitochondrial (GPAM)
3. LPA(16:1(9Z)/0:0) + Palmityl-CoA => Coenzyme A + PA(16:1(9Z)/16:0); enzyme: 1-acyl-sn-glycerol-3-phosphate acyltransferase epsilon (AGPAT5)
4. Cytidine triphosphate + PA(16:1(9Z)/16:0) => CDP-DG(16:1(9Z)/16:0) + Pyrophosphate; enzyme: Phosphatidate cytidylyltransferase 2 (CDS2); EC 2.7.7.41
5. CDP-DG(16:1(9Z)/16:0) + Glycerol 3-phosphate => Cytidine monophosphate + PGP(16:1(9Z)/16:0); enzyme: CDP-diacylglycerol--glycerol-3-phosphate 3-phosphatidyltransferase, mitochondrial (PGS1); EC 2.7.8.5
6. PGP(16:1(9Z)/16:0) + Water => PG(16:1(9Z)/16:0) + Phosphate; enzyme: Phosphatidylglycerophosphatase and protein-tyrosine phosphatase 1 (PTPMT1)
7. PG(16:1(9Z)/16:0) + CDP-DG(22:6(4Z,7Z,10Z,13Z,16Z,19Z)/16:1(9Z)) => Cytidine monophosphate + CL(16:1(9Z)/16:0/22:6(4Z,7Z,10Z,13Z,16Z,19Z)/16:1(9Z)); enzyme: Cardiolipin synthase (CRLS1)

Linked pathways:
Glycolysis via Dihydroxyacetone phosphate

Proteins:
Phosphatidate cytidylyltransferase 2 (CDS2, O95674); Cardiolipin synthase (CRLS1, Q9UJA2); CDP-diacylglycerol--glycerol-3-phosphate 3-phosphatidyltransferase, mitochondrial (PGS1, Q32NB8); Glycerol-3-phosphate acyltransferase 1, mitochondrial (GPAM, Q9HCL2); Glycerol-3-phosphate dehydrogenase [NAD(+)], cytoplasmic (GPD1, P21695); Phosphatidylglycerophosphatase and protein-tyrosine phosphatase 1 (PTPMT1, Q8WUK0); 1-acyl-sn-glycerol-3-phosphate acyltransferase epsilon (AGPAT5, Q9NUQ2)

Metabolites:
CDP-DG(16:1(9Z)/16:0); CDP-DG(22:6(4Z,7Z,10Z,13Z,16Z,19Z)/16:1(9Z)); CL(16:1(9Z)/16:0/22:6(4Z,7Z,10Z,13Z,16Z,19Z)/16:1(9Z)); Coenzyme A; Cytidine monophosphate; Cytidine triphosphate; Dihydroxyacetone phosphate; Glycerol 3-phosphate; Hydrogen Ion; LPA(16:1(9Z)/0:0); NAD; NADH; PA(16:1(9Z)/16:0); PG(16:1(9Z)/16:0); PGP(16:1(9Z)/16:0); Palmitoleyl-CoA; Palmityl-CoA; Phosphate; Pyrophosphate; Water

References:
PMID 16678169, PMID 21173190, PMID 22409430, PMID 18238778, PMID 16460752, PMID 24549054, PMID 7772607, PMID 14702039, PMID 17974005